Cardiolipin Biosynthesis CL(i-13:0/i-21:0/i-17:0/a-13:0) (SMP0060038, PW060984)

Organism: Homo sapiens
Category: Disease

Description
Cardiolipin (CL) is an important component of the inner mitochondrial membrane where it constitutes about 20% of the total lipid composition. It is essential for the optimal function of numerous enzymes that are involved in mitochondrial energy metabolism. (Wikipedia) Cardiolipin biosynthesis occurs mainly in the mitochondria, but there also exists an alternative synthesis route for CDP-diacylglycerol that takes place in the endoplasmic reticulum. This second route may supplement this pathway. All membrane-localized enzymes are coloured dark green in the image. First, dihydroxyacetone phosphate (or glycerone phosphate) from glycolysis is used by the cytosolic enzyme glycerol-3-phosphate dehydrogenase [NAD(+)] to synthesize sn-glycerol 3-phosphate. Second, the mitochondrial outer membrane enzyme glycerol-3-phosphate acyltransferase esterifies an acyl-group to the sn-1 position of sn-glycerol 3-phosphate to form 1-acyl-sn-glycerol 3-phosphate (lysophosphatidic acid or LPA). Third, the enzyme 1-acyl-sn-glycerol-3-phosphate acyltransferase converts LPA into phosphatidic acid (PA or 1,2-diacyl-sn-glycerol 3-phosphate) by esterifying an acyl-group to the sn-2 position of the glycerol backbone. PA is then transferred to the inner mitochondrial membrane to continue cardiolipin synthesis. Fourth, magnesium-dependent phosphatidate cytidylyltransferase catalyzes the conversion of PA into CDP-diacylglycerol. Fifth, CDP-diacylglycerol--glycerol-3-phosphate 3-phosphatidyltransferase synthesizes phosphatidylglycerophosphate (PGP). Sixth, phosphatidylglycerophosphatase and protein-tyrosine phosphatase dephosphorylates PGP to form phosphatidylglycerol (PG). Last, cardiolipin synthase catalyzes the synthesis of cardiolipin by transferring a phosphatidyl group from a second CDP-diacylglycerol to PG. It requires a divalent metal cation cofactor. Newly synthesized cardiolipins undergo remodeling, a process carried out by the enzyme tafazzin. A mutated tafazzin gene disrupts this post-synthetic remodeling and causes Barth syndrome (BTHS), an X-linked human disease (PMID: 16973164). BTHS patients seem to lack acyl specificity and consequently, many potential cardiolipin species can exist (PMID: 16226238).

Reactions and transport
1. NADH + Dihydroxyacetone phosphate + Hydrogen Ion => NAD + Glycerol 3-phosphate; catalyst: Glycerol-3-phosphate dehydrogenase [NAD(+)], cytoplasmic (GPD1)
2. Isotridecanoyl-CoA + Glycerol 3-phosphate => Coenzyme A + LPA(i-13:0/0:0); catalyst: Glycerol-3-phosphate acyltransferase 1, mitochondrial (GPAM)
3. LPA(i-13:0/0:0) + Isoheneicosanoyl-CoA => Coenzyme A + PA(i-13:0/i-21:0); catalyst: 1-acyl-sn-glycerol-3-phosphate acyltransferase epsilon (AGPAT5)
4. Cytidine triphosphate + PA(i-13:0/i-21:0) => CDP-DG(i-13:0/i-21:0) + Pyrophosphate; catalyst: Phosphatidate cytidylyltransferase 2 (CDS2); EC 2.7.7.41
5. CDP-DG(i-13:0/i-21:0) + Glycerol 3-phosphate => Cytidine monophosphate + PGP(i-13:0/i-21:0); catalyst: CDP-diacylglycerol--glycerol-3-phosphate 3-phosphatidyltransferase, mitochondrial (PGS1); EC 2.7.8.5
6. PGP(i-13:0/i-21:0) + Water => PG(i-13:0/i-21:0) + Phosphate; catalyst: Phosphatidylglycerophosphatase and protein-tyrosine phosphatase 1 (PTPMT1)
7. CDP-DG(i-17:0/a-13:0) + PG(i-13:0/i-21:0) => Cytidine monophosphate + CL(i-13:0/i-21:0/i-17:0/a-13:0); catalyst: Cardiolipin synthase (CRLS1)

Linked pathways
Glycolysis via Dihydroxyacetone phosphate

Proteins
Phosphatidate cytidylyltransferase 2 (CDS2, O95674); Cardiolipin synthase (CRLS1, Q9UJA2); CDP-diacylglycerol--glycerol-3-phosphate 3-phosphatidyltransferase, mitochondrial (PGS1, Q32NB8); Glycerol-3-phosphate acyltransferase 1, mitochondrial (GPAM, Q9HCL2); Glycerol-3-phosphate dehydrogenase [NAD(+)], cytoplasmic (GPD1, P21695); Phosphatidylglycerophosphatase and protein-tyrosine phosphatase 1 (PTPMT1, Q8WUK0); 1-acyl-sn-glycerol-3-phosphate acyltransferase epsilon (AGPAT5, Q9NUQ2)

Metabolites
CDP-DG(i-13:0/i-21:0); CDP-DG(i-17:0/a-13:0); CL(i-13:0/i-21:0/i-17:0/a-13:0); Coenzyme A; Cytidine monophosphate; Cytidine triphosphate; Dihydroxyacetone phosphate; Glycerol 3-phosphate; Hydrogen Ion; Isoheneicosanoyl-CoA; Isotridecanoyl-CoA; LPA(i-13:0/0:0); NAD; NADH; PA(i-13:0/i-21:0); PG(i-13:0/i-21:0); PGP(i-13:0/i-21:0); Phosphate; Pyrophosphate; Water

References
PMID 16678169, PMID 21173190, PMID 22409430, PMID 18238778, PMID 16460752, PMID 24549054, PMID 7772607, PMID 14702039, PMID 17974005